AGORA2 Bifidobacterium angulatum DSM 20098: Thiamine metabolism
Organism: Bifidobacterium angulatum DSM 20098
12 reactions and 12 genes.

reaction | equation | compartment | EC | gene rule | PMID
4-amino-5-hydroxymethyl-2-methylpyrimidine synthetase | 5-amino-1-(5-phospho-D-ribosyl)imidazole + H2O -> 4-Amino-5-hydroxymethyl-2-methylpyrimidine + glycolaldehyde + 0.5 O2 + phosphate | cytosol | - | 518635.5.peg.662 | -
hydroxymethylpyrimidine kinase (ATP) | 4-Amino-5-hydroxymethyl-2-methylpyrimidine + ATP -> 4-Amino-2-methyl-5-phosphomethylpyrimidine + ADP + H+ | cytosol | 2.7.1.49 | 518635.5.peg.661 | -
phosphomethylpyrimidine kinase | 4-Amino-2-methyl-5-phosphomethylpyrimidine + ATP -> 2-Methyl-4-amino-5-hydroxymethylpyrimidine diphosphate + ADP | cytosol | 2.7.4.7 | 518635.7.540_18.peg | -
thiamine-phosphate diphosphorylase | 2-Methyl-4-amino-5-hydroxymethylpyrimidine diphosphate + 4-Methyl-5-(2-phosphoethyl)-thiazole + H+ -> Diphosphate + Thiamin monophosphate | cytosol | 2.5.1.3 | 518635.5.peg.662 | -
Thiamine-phosphate diphosphorylase | 2-Methyl-4-amino-5-hydroxymethylpyrimidine diphosphate + 4-Methyl-5-[2-(phosphonooxy)ethyl]-1,3-thiazole-2-carboxylate + 2 H+ <-> CO2 + Diphosphate + Thiamin monophosphate | cytosol | - | 518635.7.541_16_5.peg | -
4-amino-2-methyl-5-phosphomethylpyrimidine synthetase | 5-amino-1-(5-phospho-D-ribosyl)imidazole + H2O + NAD+ -> 4-Amino-2-methyl-5-phosphomethylpyrimidine + 2 Formate + 3 H+ + NADH | cytosol | - | 518635.5.peg.662 | -
4-amino-2-methyl-5-phosphomethylpyrimidine synthetase | 5-amino-1-(5-phospho-D-ribosyl)imidazole + S-Adenosyl-L-methionine -> 4-Amino-2-methyl-5-phosphomethylpyrimidine + carbon monoxide + 5-Deoxyadenosine + Formate + 2 H+ + L-methionine | cytosol | - | 518635.7.541_16_5.peg | -
Thiazole synthase | 1-deoxy-D-xylulose 5-phosphate + Iminoglycine + Thiocarboxy-[ThiS protein] <-> 2-[(2R,5Z)-2-Carboxy-4-methylthiazol-5(2H)-ylidene]ethyl phosphate + 2 H2O + H+ + [ThiS protein] | cytosol | - | 518635.7.67.peg | -
thiazole phosphate synthesis | ATP + L-cysteine + 1-deoxy-D-xylulose 5-phosphate + L-tyrosine -> 4-Hydroxy-benzyl alcohol + 4-Methyl-5-(2-phosphoethyl)-thiazole + L-alanine + AMP + CO2 + H2O + H+ + Diphosphate | cytosol | - | 518635.5.peg.65 and 518635.5.peg.66 and 518635.5.peg.67 and 518635.5.peg.719 | -
Thiamin Pyrophosphokinase (Ec 2.7.6.2) | ATP + Thiamin -> AMP + H+ + Thiamine diphosphate | cytosol | 2.7.6.2 | 518635.5.peg.705 | -
thiaminase | H2O + Thiamin -> 4-Amino-5-hydroxymethyl-2-methylpyrimidine + 4-Methyl-5-(2-hydroxyethyl)-thiazole + H+ | cytosol | 3.5.99.2 | 518635.5.peg.1226 | -
hydroxyethylthiazole kinase | 4-Methyl-5-(2-hydroxyethyl)-thiazole + ATP -> 4-Methyl-5-(2-phosphoethyl)-thiazole + ADP + H+ | cytosol | 2.7.1.50 | 518635.5.peg.663 | -